A KEGG organism pathway
Organism: Minicystis rosea (Prokaryotes > Bacteria > Myxococcota > Minicystis) (part 1 of 8)
The steps and any description are KEGG's general ones. This genome's genes are matched to them by orthology.

Reaction sequence 1
1) Acetyl-[acyl-carrier protein] + Malonyl-[acyl-carrier protein] <=> Acetoacetyl-[acp]. Acetyl-[acyl-carrier protein] + Malonyl-[acyl-carrier protein] <=> Acetoacetyl-[acp] + CO2 + Acyl-carrier protein (R04355, EC 2.3.1.179, 2.3.1.41). Catalysed by 3-oxoacyl-[acyl-carrier-protein] synthase I: A7982_04581, A7982_07695, A7982_12120, A7982_12212, A7982_13404; 3-oxoacyl-[acyl-carrier-protein] synthase II: A7982_02947, A7982_04886, A7982_06797, A7982_06799, A7982_09830, A7982_12408.
2) Acetoacetyl-[acp] <=> (3R)-3-Hydroxybutanoyl-[acyl-carrier protein]. (3R)-3-Hydroxybutanoyl-[acyl-carrier protein] + NADP+ <=> Acetoacetyl-[acp] + NADPH + H+ (R04533, EC 1.1.1.100). Catalysed by 3-oxoacyl-[acyl-carrier protein] reductase: A7982_00296, A7982_01228, A7982_02033, A7982_02950, A7982_05341, A7982_08818, A7982_09119, A7982_09320, A7982_09573, A7982_10667.
3) (3R)-3-Hydroxybutanoyl-[acyl-carrier protein] <=> But-2-enoyl-[acyl-carrier protein]. (3R)-3-Hydroxybutanoyl-[acyl-carrier protein] <=> But-2-enoyl-[acyl-carrier protein] + H2O (R04428, EC 4.2.1.59). Catalysed by 3-hydroxyacyl-[acyl-carrier-protein] dehydratase: A7982_05367.
4) But-2-enoyl-[acyl-carrier protein] <=> Butyryl-[acp]. Butyryl-[acp] + NAD+ <=> But-2-enoyl-[acyl-carrier protein] + NADH + H+ (R04429, EC 1.3.1.9). Catalysed by enoyl-[acyl-carrier protein] reductase / trans-2-enoyl-CoA reductase (NAD+): A7982_13003. Alternatively: Butyryl-[acp] + NADP+ <=> But-2-enoyl-[acyl-carrier protein] + NADPH + H+ (R04430, EC 1.3.1.104). Catalysed by enoyl-[acyl-carrier protein] reductase III: A7982_00886, A7982_02081.
5) Butyryl-[acp] + Malonyl-[acyl-carrier protein] <=> 3-Oxohexanoyl-[acp]. Butyryl-[acp] + Malonyl-[acyl-carrier protein] <=> 3-Oxohexanoyl-[acp] + CO2 + Acyl-carrier protein (R04952, EC 2.3.1.179, 2.3.1.41). Catalysed by 3-oxoacyl-[acyl-carrier-protein] synthase I: A7982_04581, A7982_07695, A7982_12120, A7982_12212, A7982_13404; 3-oxoacyl-[acyl-carrier-protein] synthase II: A7982_02947, A7982_04886, A7982_06797, A7982_06799, A7982_09830, A7982_12408.
6) 3-Oxohexanoyl-[acp] <=> (3R)-3-Hydroxyhexanoyl-[acyl-carrier protein]. (3R)-3-Hydroxyhexanoyl-[acyl-carrier protein] + NADP+ <=> 3-Oxohexanoyl-[acp] + NADPH + H+ (R04953, EC 1.1.1.100). Catalysed by 3-oxoacyl-[acyl-carrier protein] reductase: A7982_00296, A7982_01228, A7982_02033, A7982_02950, A7982_05341, A7982_08818, A7982_09119, A7982_09320, A7982_09573, A7982_10667.
7) (3R)-3-Hydroxyhexanoyl-[acyl-carrier protein] <=> trans-Hex-2-enoyl-[acp]. (3R)-3-Hydroxyhexanoyl-[acyl-carrier protein] <=> trans-Hex-2-enoyl-[acp] + H2O (R04954, EC 4.2.1.59). Catalysed by 3-hydroxyacyl-[acyl-carrier-protein] dehydratase: A7982_05367.
8) trans-Hex-2-enoyl-[acp] <=> Hexanoyl-[acp]. Hexanoyl-[acp] + NAD+ <=> trans-Hex-2-enoyl-[acp] + NADH + H+ (R04955, EC 1.3.1.9). Catalysed by enoyl-[acyl-carrier protein] reductase / trans-2-enoyl-CoA reductase (NAD+): A7982_13003. Alternatively: Hexanoyl-[acp] + NADP+ <=> trans-Hex-2-enoyl-[acp] + NADPH + H+ (R04956, EC 1.3.1.104). Catalysed by enoyl-[acyl-carrier protein] reductase III: A7982_00886, A7982_02081.
9) Hexanoyl-[acp] + Malonyl-[acyl-carrier protein] <=> 3-Oxooctanoyl-[acp]. Hexanoyl-[acp] + Malonyl-[acyl-carrier protein] <=> 3-Oxooctanoyl-[acp] + CO2 + Acyl-carrier protein (R04957, EC 2.3.1.179, 2.3.1.41). Catalysed by 3-oxoacyl-[acyl-carrier-protein] synthase I: A7982_04581, A7982_07695, A7982_12120, A7982_12212, A7982_13404; 3-oxoacyl-[acyl-carrier-protein] synthase II: A7982_02947, A7982_04886, A7982_06797, A7982_06799, A7982_09830, A7982_12408.
10) 3-Oxooctanoyl-[acp] <=> (3R)-3-Hydroxyoctanoyl-[acyl-carrier protein]. (3R)-3-Hydroxyoctanoyl-[acyl-carrier protein] + NADP+ <=> 3-Oxooctanoyl-[acp] + NADPH + H+ (R04536, EC 1.1.1.100). Catalysed by 3-oxoacyl-[acyl-carrier protein] reductase: A7982_00296, A7982_01228, A7982_02033, A7982_02950, A7982_05341, A7982_08818, A7982_09119, A7982_09320, A7982_09573, A7982_10667.
11) (3R)-3-Hydroxyoctanoyl-[acyl-carrier protein] <=> trans-Oct-2-enoyl-[acp]. (3R)-3-Hydroxyoctanoyl-[acyl-carrier protein] <=> trans-Oct-2-enoyl-[acp] + H2O (R04537, EC 4.2.1.59). Catalysed by 3-hydroxyacyl-[acyl-carrier-protein] dehydratase: A7982_05367.
12) trans-Oct-2-enoyl-[acp] <=> Octanoyl-[acp]. Octanoyl-[acp] + NAD+ <=> trans-Oct-2-enoyl-[acp] + NADH + H+ (R04958, EC 1.3.1.9). Catalysed by enoyl-[acyl-carrier protein] reductase / trans-2-enoyl-CoA reductase (NAD+): A7982_13003. Alternatively: Octanoyl-[acp] + NADP+ <=> trans-Oct-2-enoyl-[acp] + NADPH + H+ (R04959, EC 1.3.1.104). Catalysed by enoyl-[acyl-carrier protein] reductase III: A7982_00886, A7982_02081.
13) Octanoyl-[acp] + Malonyl-[acyl-carrier protein] <=> 3-Oxodecanoyl-[acp]. Octanoyl-[acp] + Malonyl-[acyl-carrier protein] <=> 3-Oxodecanoyl-[acp] + CO2 + Acyl-carrier protein (R04960, EC 2.3.1.179, 2.3.1.41). Catalysed by 3-oxoacyl-[acyl-carrier-protein] synthase I: A7982_04581, A7982_07695, A7982_12120, A7982_12212, A7982_13404; 3-oxoacyl-[acyl-carrier-protein] synthase II: A7982_02947, A7982_04886, A7982_06797, A7982_06799, A7982_09830, A7982_12408.
14) 3-Oxodecanoyl-[acp] <=> (3R)-3-Hydroxydecanoyl-[acyl-carrier protein]. (3R)-3-Hydroxydecanoyl-[acyl-carrier protein] + NADP+ <=> 3-Oxodecanoyl-[acp] + NADPH (R04534, EC 1.1.1.100). Catalysed by 3-oxoacyl-[acyl-carrier protein] reductase: A7982_00296, A7982_01228, A7982_02033, A7982_02950, A7982_05341, A7982_08818, A7982_09119, A7982_09320, A7982_09573, A7982_10667.
15) (3R)-3-Hydroxydecanoyl-[acyl-carrier protein] <=> trans-Dec-2-enoyl-[acp]. (3R)-3-Hydroxydecanoyl-[acyl-carrier protein] <=> trans-Dec-2-enoyl-[acp] + H2O (R04535, EC 4.2.1.59). Catalysed by 3-hydroxyacyl-[acyl-carrier-protein] dehydratase: A7982_05367.
16) trans-Dec-2-enoyl-[acp] <=> Decanoyl-[acp]. Decanoyl-[acp] + NAD+ <=> trans-Dec-2-enoyl-[acp] + NADH + H+ (R04961, EC 1.3.1.9). Catalysed by enoyl-[acyl-carrier protein] reductase / trans-2-enoyl-CoA reductase (NAD+): A7982_13003. Alternatively: Decanoyl-[acp] + NADP+ <=> trans-Dec-2-enoyl-[acp] + NADPH + H+ (R04962, EC 1.3.1.104). Catalysed by enoyl-[acyl-carrier protein] reductase III: A7982_00886, A7982_02081.
17) Decanoyl-[acp] + Malonyl-[acyl-carrier protein] <=> 3-Oxododecanoyl-[acp]. Decanoyl-[acp] + Malonyl-[acyl-carrier protein] <=> 3-Oxododecanoyl-[acp] + CO2 + Acyl-carrier protein (R04963, EC 2.3.1.179, 2.3.1.41). Catalysed by 3-oxoacyl-[acyl-carrier-protein] synthase I: A7982_04581, A7982_07695, A7982_12120, A7982_12212, A7982_13404; 3-oxoacyl-[acyl-carrier-protein] synthase II: A7982_02947, A7982_04886, A7982_06797, A7982_06799, A7982_09830, A7982_12408.
18) 3-Oxododecanoyl-[acp] <=> (3R)-3-Hydroxydodecanoyl-[acyl-carrier protein]. (3R)-3-Hydroxydodecanoyl-[acyl-carrier protein] + NADP+ <=> 3-Oxododecanoyl-[acp] + NADPH + H+ (R04964, EC 1.1.1.100). Catalysed by 3-oxoacyl-[acyl-carrier protein] reductase: A7982_00296, A7982_01228, A7982_02033, A7982_02950, A7982_05341, A7982_08818, A7982_09119, A7982_09320, A7982_09573, A7982_10667.
19) (3R)-3-Hydroxydodecanoyl-[acyl-carrier protein] <=> trans-Dodec-2-enoyl-[acp]. (3R)-3-Hydroxydodecanoyl-[acyl-carrier protein] <=> trans-Dodec-2-enoyl-[acp] + H2O (R04965, EC 4.2.1.59). Catalysed by 3-hydroxyacyl-[acyl-carrier-protein] dehydratase: A7982_05367.
20) trans-Dodec-2-enoyl-[acp] <=> Dodecanoyl-[acyl-carrier protein]. Dodecanoyl-[acyl-carrier protein] + NAD+ <=> trans-Dodec-2-enoyl-[acp] + NADH + H+ (R04724, EC 1.3.1.9). Catalysed by enoyl-[acyl-carrier protein] reductase / trans-2-enoyl-CoA reductase (NAD+): A7982_13003. Alternatively: Dodecanoyl-[acyl-carrier protein] + NADP+ <=> trans-Dodec-2-enoyl-[acp] + NADPH + H+ (R04725, EC 1.3.1.104). Catalysed by enoyl-[acyl-carrier protein] reductase III: A7982_00886, A7982_02081.
21) Dodecanoyl-[acyl-carrier protein] + Malonyl-[acyl-carrier protein] <=> 3-Oxotetradecanoyl-[acp]. Dodecanoyl-[acyl-carrier protein] + Malonyl-[acyl-carrier protein] <=> 3-Oxotetradecanoyl-[acp] + CO2 + Acyl-carrier protein (R04726, EC 2.3.1.179, 2.3.1.41). Catalysed by 3-oxoacyl-[acyl-carrier-protein] synthase I: A7982_04581, A7982_07695, A7982_12120, A7982_12212, A7982_13404; 3-oxoacyl-[acyl-carrier-protein] synthase II: A7982_02947, A7982_04886, A7982_06797, A7982_06799, A7982_09830, A7982_12408.
22) 3-Oxotetradecanoyl-[acp] <=> (3R)-3-Hydroxytetradecanoyl-[acyl-carrier protein]. (3R)-3-Hydroxytetradecanoyl-[acyl-carrier protein] + NADP+ <=> 3-Oxotetradecanoyl-[acp] + NADPH + H+ (R04566, EC 1.1.1.100). Catalysed by 3-oxoacyl-[acyl-carrier protein] reductase: A7982_00296, A7982_01228, A7982_02033, A7982_02950, A7982_05341, A7982_08818, A7982_09119, A7982_09320, A7982_09573, A7982_10667.
23) (3R)-3-Hydroxytetradecanoyl-[acyl-carrier protein] <=> trans-Tetradec-2-enoyl-[acp]. (3R)-3-Hydroxytetradecanoyl-[acyl-carrier protein] <=> trans-Tetradec-2-enoyl-[acp] + H2O (R04568, EC 4.2.1.59). Catalysed by 3-hydroxyacyl-[acyl-carrier-protein] dehydratase: A7982_05367.
24) trans-Tetradec-2-enoyl-[acp] <=> Tetradecanoyl-[acp]. Tetradecanoyl-[acp] + NAD+ <=> trans-Tetradec-2-enoyl-[acp] + NADH + H+ (R04966, EC 1.3.1.9). Catalysed by enoyl-[acyl-carrier protein] reductase / trans-2-enoyl-CoA reductase (NAD+): A7982_13003. Alternatively: Tetradecanoyl-[acp] + NADP+ <=> trans-Tetradec-2-enoyl-[acp] + NADPH + H+ (R04967, EC 1.3.1.104). Catalysed by enoyl-[acyl-carrier protein] reductase III: A7982_00886, A7982_02081.
25) Tetradecanoyl-[acp] + Malonyl-[acyl-carrier protein] <=> 3-Oxohexadecanoyl-[acp]. Tetradecanoyl-[acp] + Malonyl-[acyl-carrier protein] <=> 3-Oxohexadecanoyl-[acp] + CO2 + Acyl-carrier protein (R04968, EC 2.3.1.179, 2.3.1.41). Catalysed by 3-oxoacyl-[acyl-carrier-protein] synthase I: A7982_04581, A7982_07695, A7982_12120, A7982_12212, A7982_13404; 3-oxoacyl-[acyl-carrier-protein] synthase II: A7982_02947, A7982_04886, A7982_06797, A7982_06799, A7982_09830, A7982_12408.
26) 3-Oxohexadecanoyl-[acp] <=> (3R)-3-Hydroxypalmitoyl-[acyl-carrier protein]. (3R)-3-Hydroxypalmitoyl-[acyl-carrier protein] + NADP+ <=> 3-Oxohexadecanoyl-[acp] + NADPH + H+ (R04543, EC 1.1.1.100). Catalysed by 3-oxoacyl-[acyl-carrier protein] reductase: A7982_00296, A7982_01228, A7982_02033, A7982_02950, A7982_05341, A7982_08818, A7982_09119, A7982_09320, A7982_09573, A7982_10667.
27) (3R)-3-Hydroxypalmitoyl-[acyl-carrier protein] <=> trans-Hexadec-2-enoyl-[acp]. (3R)-3-Hydroxypalmitoyl-[acyl-carrier protein] <=> trans-Hexadec-2-enoyl-[acp] + H2O (R04544, EC 4.2.1.59). Catalysed by 3-hydroxyacyl-[acyl-carrier-protein] dehydratase: A7982_05367.
28) trans-Hexadec-2-enoyl-[acp] <=> Hexadecanoyl-[acp]. Hexadecanoyl-[acp] + NAD+ <=> trans-Hexadec-2-enoyl-[acp] + NADH + H+ (R04969, EC 1.3.1.9). Catalysed by enoyl-[acyl-carrier protein] reductase / trans-2-enoyl-CoA reductase (NAD+): A7982_13003. Alternatively: Hexadecanoyl-[acp] + NADP+ <=> trans-Hexadec-2-enoyl-[acp] + NADPH + H+ (R04970, EC 1.3.1.104). Catalysed by enoyl-[acyl-carrier protein] reductase III: A7982_00886, A7982_02081.

Reaction sequence 2
1) Palmitoyl-CoA <=> trans-Hexadec-2-enoyl-CoA. Palmitoyl-CoA + FAD <=> trans-Hexadec-2-enoyl-CoA + FADH2 (R01279, EC 1.3.8.7, 1.3.8.8). Catalysed by acyl-CoA dehydrogenase: A7982_01742, A7982_02765, A7982_05426, A7982_06984, A7982_09594, A7982_10595; long-chain-acyl-CoA dehydrogenase: A7982_11641.
2) trans-Hexadec-2-enoyl-CoA <=> (S)-3-Hydroxyhexadecanoyl-CoA. (S)-3-Hydroxyhexadecanoyl-CoA <=> trans-Hexadec-2-enoyl-CoA + H2O (R04738, EC 4.2.1.17). Catalysed by 3-hydroxyacyl-CoA dehydrogenase / enoyl-CoA hydratase / 3-hydroxybutyryl-CoA epimerase: A7982_03091, A7982_10148.
3) (S)-3-Hydroxyhexadecanoyl-CoA <=> 3-Oxopalmitoyl-CoA. (S)-3-Hydroxyhexadecanoyl-CoA + NAD+ <=> 3-Oxopalmitoyl-CoA + NADH + H+ (R04737, EC 1.1.1.35). Catalysed by 3-hydroxyacyl-CoA dehydrogenase / enoyl-CoA hydratase / 3-hydroxybutyryl-CoA epimerase: A7982_03091, A7982_10148; 3-hydroxyacyl-CoA dehydrogenase: A7982_10507.
4) 3-Oxopalmitoyl-CoA <=> Tetradecanoyl-CoA + Acetyl-CoA. Tetradecanoyl-CoA + Acetyl-CoA <=> CoA + 3-Oxopalmitoyl-CoA (R03991, EC 2.3.1.16). Catalysed by acetyl-CoA acyltransferase: A7982_10149, A7982_10506.
5) Tetradecanoyl-CoA <=> trans-Tetradec-2-enoyl-CoA. Tetradecanoyl-CoA + FAD <=> trans-Tetradec-2-enoyl-CoA + FADH2 (R03990, EC 1.3.8.7, 1.3.8.8). Catalysed by acyl-CoA dehydrogenase: A7982_01742, A7982_02765, A7982_05426, A7982_06984, A7982_09594, A7982_10595; long-chain-acyl-CoA dehydrogenase: A7982_11641.
6) trans-Tetradec-2-enoyl-CoA <=> (S)-3-Hydroxytetradecanoyl-CoA. (S)-3-Hydroxytetradecanoyl-CoA <=> trans-Tetradec-2-enoyl-CoA + H2O (R04740, EC 4.2.1.17). Catalysed by 3-hydroxyacyl-CoA dehydrogenase / enoyl-CoA hydratase / 3-hydroxybutyryl-CoA epimerase: A7982_03091, A7982_10148.
7) (S)-3-Hydroxytetradecanoyl-CoA <=> 3-Oxotetradecanoyl-CoA. (S)-3-Hydroxytetradecanoyl-CoA + NAD+ <=> 3-Oxotetradecanoyl-CoA + NADH (R04739, EC 1.1.1.35). Catalysed by 3-hydroxyacyl-CoA dehydrogenase / enoyl-CoA hydratase / 3-hydroxybutyryl-CoA epimerase: A7982_03091, A7982_10148; 3-hydroxyacyl-CoA dehydrogenase: A7982_10507.
8) 3-Oxotetradecanoyl-CoA <=> Lauroyl-CoA + Acetyl-CoA. Lauroyl-CoA + Acetyl-CoA <=> CoA + 3-Oxotetradecanoyl-CoA (R03858, EC 2.3.1.16). Catalysed by acetyl-CoA acyltransferase: A7982_10149, A7982_10506.
9) Lauroyl-CoA <=> 2-trans-Dodecenoyl-CoA. Lauroyl-CoA + FAD <=> 2-trans-Dodecenoyl-CoA + FADH2 (R03857, EC 1.3.8.7, 1.3.8.8). Catalysed by acyl-CoA dehydrogenase: A7982_01742, A7982_02765, A7982_05426, A7982_06984, A7982_09594, A7982_10595; long-chain-acyl-CoA dehydrogenase: A7982_11641.
10) 2-trans-Dodecenoyl-CoA <=> (S)-3-Hydroxydodecanoyl-CoA. (S)-3-Hydroxydodecanoyl-CoA <=> 2-trans-Dodecenoyl-CoA + H2O (R04170, EC 4.2.1.17). Catalysed by 3-hydroxyacyl-CoA dehydrogenase / enoyl-CoA hydratase / 3-hydroxybutyryl-CoA epimerase: A7982_03091, A7982_10148.
11) (S)-3-Hydroxydodecanoyl-CoA <=> 3-Oxododecanoyl-CoA. (S)-3-Hydroxydodecanoyl-CoA + NAD+ <=> 3-Oxododecanoyl-CoA + NADH + H+ (R04741, EC 1.1.1.35). Catalysed by 3-hydroxyacyl-CoA dehydrogenase / enoyl-CoA hydratase / 3-hydroxybutyryl-CoA epimerase: A7982_03091, A7982_10148; 3-hydroxyacyl-CoA dehydrogenase: A7982_10507.
12) 3-Oxododecanoyl-CoA <=> Decanoyl-CoA + Acetyl-CoA. Decanoyl-CoA + Acetyl-CoA <=> CoA + 3-Oxododecanoyl-CoA (R04742, EC 2.3.1.16). Catalysed by acetyl-CoA acyltransferase: A7982_10149, A7982_10506.
13) Decanoyl-CoA <=> trans-Dec-2-enoyl-CoA. Decanoyl-CoA + FAD <=> trans-Dec-2-enoyl-CoA + FADH2 (R04754, EC 1.3.8.7, 1.3.8.8). Catalysed by acyl-CoA dehydrogenase: A7982_01742, A7982_02765, A7982_05426, A7982_06984, A7982_09594, A7982_10595; long-chain-acyl-CoA dehydrogenase: A7982_11641.
14) trans-Dec-2-enoyl-CoA <=> (S)-Hydroxydecanoyl-CoA. (S)-Hydroxydecanoyl-CoA <=> trans-Dec-2-enoyl-CoA + H2O (R04744, EC 4.2.1.17). Catalysed by 3-hydroxyacyl-CoA dehydrogenase / enoyl-CoA hydratase / 3-hydroxybutyryl-CoA epimerase: A7982_03091, A7982_10148.
15) (S)-Hydroxydecanoyl-CoA <=> 3-Oxodecanoyl-CoA. (S)-Hydroxydecanoyl-CoA + NAD+ <=> 3-Oxodecanoyl-CoA + NADH + H+ (R04743, EC 1.1.1.35). Catalysed by 3-hydroxyacyl-CoA dehydrogenase: A7982_10507.
16) 3-Oxodecanoyl-CoA <=> Octanoyl-CoA + Acetyl-CoA. Octanoyl-CoA + Acetyl-CoA <=> CoA + 3-Oxodecanoyl-CoA (R03778, EC 2.3.1.16). Catalysed by acetyl-CoA acyltransferase: A7982_10149, A7982_10506.
17) Octanoyl-CoA <=> trans-Oct-2-enoyl-CoA. Octanoyl-CoA + FAD <=> trans-Oct-2-enoyl-CoA + FADH2 (R03777, EC 1.3.8.7, 1.3.8.8). Catalysed by acyl-CoA dehydrogenase: A7982_01742, A7982_02765, A7982_05426, A7982_06984, A7982_09594, A7982_10595; long-chain-acyl-CoA dehydrogenase: A7982_11641.
18) trans-Oct-2-enoyl-CoA <=> (S)-3-Hydroxyoctanoyl-CoA. (S)-3-Hydroxyoctanoyl-CoA <=> trans-Oct-2-enoyl-CoA + H2O (R04746, EC 4.2.1.17). Catalysed by 3-hydroxyacyl-CoA dehydrogenase / enoyl-CoA hydratase / 3-hydroxybutyryl-CoA epimerase: A7982_03091, A7982_10148.
19) (S)-3-Hydroxyoctanoyl-CoA <=> 3-Oxooctanoyl-CoA. (S)-3-Hydroxyoctanoyl-CoA + NAD+ <=> 3-Oxooctanoyl-CoA + NADH + H+ (R04745, EC 1.1.1.35). Catalysed by 3-hydroxyacyl-CoA dehydrogenase / enoyl-CoA hydratase / 3-hydroxybutyryl-CoA epimerase: A7982_03091, A7982_10148; 3-hydroxyacyl-CoA dehydrogenase: A7982_10507.
20) 3-Oxooctanoyl-CoA <=> Hexanoyl-CoA + Acetyl-CoA. Hexanoyl-CoA + Acetyl-CoA <=> CoA + 3-Oxooctanoyl-CoA (R04747, EC 2.3.1.16). Catalysed by acetyl-CoA acyltransferase: A7982_10149, A7982_10506.
21) Hexanoyl-CoA <=> trans-Hex-2-enoyl-CoA. Hexanoyl-CoA + FAD <=> trans-Hex-2-enoyl-CoA + FADH2 (R04751, EC 1.3.8.7, 1.3.8.8). Catalysed by acyl-CoA dehydrogenase: A7982_01742, A7982_02765, A7982_05426, A7982_06984, A7982_09594, A7982_10595; long-chain-acyl-CoA dehydrogenase: A7982_11641.
22) trans-Hex-2-enoyl-CoA <=> (S)-Hydroxyhexanoyl-CoA. (S)-Hydroxyhexanoyl-CoA <=> trans-Hex-2-enoyl-CoA + H2O (R04749, EC 4.2.1.17). Catalysed by 3-hydroxyacyl-CoA dehydrogenase / enoyl-CoA hydratase / 3-hydroxybutyryl-CoA epimerase: A7982_03091, A7982_10148.
23) (S)-Hydroxyhexanoyl-CoA <=> 3-Oxohexanoyl-CoA. (S)-Hydroxyhexanoyl-CoA + NAD+ <=> 3-Oxohexanoyl-CoA + NADH + H+ (R04748, EC 1.1.1.35). Catalysed by 3-hydroxyacyl-CoA dehydrogenase / enoyl-CoA hydratase / 3-hydroxybutyryl-CoA epimerase: A7982_03091, A7982_10148; 3-hydroxyacyl-CoA dehydrogenase: A7982_10507.
24) 3-Oxohexanoyl-CoA <=> Butanoyl-CoA + Acetyl-CoA. Acetyl-CoA + Butanoyl-CoA <=> CoA + 3-Oxohexanoyl-CoA (R01177, EC 2.3.1.16, 2.3.1.9). Catalysed by acetyl-CoA C-acetyltransferase: A7982_03092, A7982_03261, A7982_09880, A7982_10640, A7982_12235, A7982_12281; acetyl-CoA acyltransferase: A7982_10149, A7982_10506.
25) Butanoyl-CoA <=> Crotonoyl-CoA. Butanoyl-CoA + FAD <=> FADH2 + Crotonoyl-CoA (R01175, EC 1.3.8.7). Catalysed by acyl-CoA dehydrogenase: A7982_01742, A7982_02765, A7982_05426, A7982_06984, A7982_09594, A7982_10595.
26) Crotonoyl-CoA <=> (S)-3-Hydroxybutanoyl-CoA. (S)-3-Hydroxybutanoyl-CoA <=> Crotonoyl-CoA + H2O (R03026, EC 4.2.1.150, 4.2.1.17). Catalysed by short-chain-enoyl-CoA hydratase: A7982_06801, A7982_10107; 3-hydroxyacyl-CoA dehydrogenase / enoyl-CoA hydratase / 3-hydroxybutyryl-CoA epimerase: A7982_03091, A7982_10148.
27) (S)-3-Hydroxybutanoyl-CoA <=> Acetoacetyl-CoA. (S)-3-Hydroxybutanoyl-CoA + NAD+ <=> Acetoacetyl-CoA + NADH + H+ (R01975, EC 1.1.1.35). Catalysed by 3-hydroxyacyl-CoA dehydrogenase / enoyl-CoA hydratase / 3-hydroxybutyryl-CoA epimerase: A7982_03091, A7982_10148; 3-hydroxyacyl-CoA dehydrogenase: A7982_10507.
28) Acetoacetyl-CoA <=> Acetyl-CoA. 2 Acetyl-CoA <=> CoA + Acetoacetyl-CoA (R00238, EC 2.3.1.16, 2.3.1.9). Catalysed by acetyl-CoA C-acetyltransferase: A7982_03092, A7982_03261, A7982_09880, A7982_10640, A7982_12235, A7982_12281; acetyl-CoA acyltransferase: A7982_10149, A7982_10506.

Reaction sequence 3
1) Acetyl-CoA + Oxaloacetate <=> Citrate. Citrate + CoA <=> Acetyl-CoA + H2O + Oxaloacetate (R00351, EC 2.3.3.1). Catalysed by citrate synthase: A7982_08974, A7982_12709, A7982_12710.
2) Citrate <=> Isocitrate. Citrate <=> cis-Aconitate + H2O (R01325, EC 4.2.1.3). Catalysed by aconitate hydratase: A7982_01779, A7982_09209. Then: Isocitrate <=> cis-Aconitate + H2O (R01900, EC 4.2.1.3). Catalysed by aconitate hydratase: A7982_01779, A7982_09209. Alternatively: Citrate <=> Isocitrate (R01324, EC 4.2.1.3). Catalysed by aconitate hydratase: A7982_01779, A7982_09209.
3) Isocitrate <=> 2-Oxoglutarate. Isocitrate + NADP+ <=> Oxalosuccinate + NADPH + H+ (R01899, EC 1.1.1.42). Catalysed by isocitrate dehydrogenase: A7982_06955. Then: Oxalosuccinate <=> 2-Oxoglutarate + CO2 (R00268, EC 1.1.1.42). Catalysed by isocitrate dehydrogenase: A7982_06955. Alternatively: Isocitrate + NADP+ <=> 2-Oxoglutarate + CO2 + NADPH + H+ (R00267, EC 1.1.1.42). Catalysed by isocitrate dehydrogenase: A7982_06955. Alternatively: Isocitrate + NAD+ <=> 2-Oxoglutarate + CO2 + NADH + H+ (R00709, EC 1.1.1.41). Catalysed by isocitrate dehydrogenase (NAD+): A7982_09637.
4) 2-Oxoglutarate + Enzyme N6-(lipoyl)lysine => [Dihydrolipoyllysine-residue succinyltransferase] S-succinyldihydrolipoyllysine. 2-Oxoglutarate + Thiamin diphosphate <=> 3-Carboxy-1-hydroxypropyl-ThPP + CO2 (R00621, EC 1.2.4.2). Catalysed by 2-oxoglutarate dehydrogenase E1 component: A7982_00393. Then: 3-Carboxy-1-hydroxypropyl-ThPP + Enzyme N6-(lipoyl)lysine <=> [Dihydrolipoyllysine-residue succinyltransferase] S-succinyldihydrolipoyllysine + Thiamin diphosphate (R03316, EC 1.2.4.2). Catalysed by 2-oxoglutarate dehydrogenase E1 component: A7982_00393. Alternatively: 2-Oxoglutarate + Enzyme N6-(lipoyl)lysine <=> [Dihydrolipoyllysine-residue succinyltransferase] S-succinyldihydrolipoyllysine + CO2 (R01700, EC 1.2.4.2). Catalysed by 2-oxoglutarate dehydrogenase E1 component: A7982_00393.
5) [Dihydrolipoyllysine-residue succinyltransferase] S-succinyldihydrolipoyllysine => Succinyl-CoA + Enzyme N6-(dihydrolipoyl)lysine. Succinyl-CoA + Enzyme N6-(dihydrolipoyl)lysine <=> CoA + [Dihydrolipoyllysine-residue succinyltransferase] S-succinyldihydrolipoyllysine (R02570, EC 2.3.1.61). Catalysed by 2-oxoglutarate dehydrogenase E2 component (dihydrolipoamide succinyltransferase): A7982_07166.
6) Enzyme N6-(dihydrolipoyl)lysine <=> Enzyme N6-(lipoyl)lysine. Enzyme N6-(dihydrolipoyl)lysine + NAD+ <=> Enzyme N6-(lipoyl)lysine + NADH + H+ (R07618, EC 1.8.1.4). Catalysed by dihydrolipoyl dehydrogenase: A7982_08670, A7982_11365.
7) Succinyl-CoA <=> Succinate. ATP + Succinate + CoA <=> ADP + Orthophosphate + Succinyl-CoA (R00405, EC 6.2.1.5). Catalysed by succinyl-CoA synthetase alpha subunit: A7982_08794; succinyl-CoA synthetase beta subunit: A7982_08795.
8) Succinate <=> Fumarate. Quinone + Succinate <=> Hydroquinone + Fumarate (R02164, EC 1.3.5.1). Catalysed by succinate dehydrogenase flavoprotein subunit: A7982_06387, A7982_09263; succinate dehydrogenase iron-sulfur subunit: A7982_06386, A7982_09262; succinate dehydrogenase cytochrome b subunit: A7982_00408, A7982_09264, A7982_12675.
9) Fumarate <=> (S)-Malate. (S)-Malate <=> Fumarate + H2O (R01082, EC 4.2.1.2). Catalysed by fumarate hydratase, class I: A7982_12564; fumarate hydratase, class II: A7982_01358, A7982_09718.
10) (S)-Malate <=> Oxaloacetate. (S)-Malate + NAD+ <=> Oxaloacetate + NADH + H+ (R00342, EC 1.1.1.37). Catalysed by malate dehydrogenase: A7982_11513.

Reaction sequence 4
1) beta-D-Glucose 6-phosphate <=> D-Glucono-1,5-lactone 6-phosphate. beta-D-Glucose 6-phosphate + NADP+ <=> D-Glucono-1,5-lactone 6-phosphate + NADPH + H+ (R02736, EC 1.1.1.363, 1.1.1.49). Catalysed by glucose-6-phosphate 1-dehydrogenase: A7982_05001, A7982_06877. Alternatively: beta-D-Glucose 6-phosphate + NAD+ <=> D-Glucono-1,5-lactone 6-phosphate + NADH + H+ (R10907, EC 1.1.1.363). Catalysed by glucose-6-phosphate 1-dehydrogenase: A7982_05001, A7982_06877.
2) D-Glucono-1,5-lactone 6-phosphate <=> 6-Phospho-D-gluconate. D-Glucono-1,5-lactone 6-phosphate + H2O <=> 6-Phospho-D-gluconate (R02035, EC 3.1.1.31). Catalysed by 6-phosphogluconolactonase: A7982_04999; 6-phosphogluconolactonase: A7982_07201.
3) 6-Phospho-D-gluconate <=> D-Ribulose 5-phosphate. 6-Phospho-D-gluconate + NADP+ <=> D-Ribulose 5-phosphate + CO2 + NADPH + H+ (R01528, EC 1.1.1.44). Catalysed by 6-phosphogluconate dehydrogenase: A7982_03656, A7982_05002, A7982_06876. Alternatively: 6-Phospho-D-gluconate + NAD+ <=> D-Ribulose 5-phosphate + CO2 + NADH + H+ (R10221, EC 1.1.1.343). Catalysed by 6-phosphogluconate dehydrogenase: A7982_03656, A7982_05002, A7982_06876.
4) D-Ribulose 5-phosphate <=> D-Xylulose 5-phosphate (R01529, EC 5.1.3.1). Catalysed by ribulose-phosphate 3-epimerase: A7982_09003.
5) From the product of step 3: D-Ribulose 5-phosphate <=> D-Ribose 5-phosphate. D-Ribose 5-phosphate <=> D-Ribulose 5-phosphate (R01056, EC 5.3.1.6). Catalysed by ribose 5-phosphate isomerase A: A7982_12751.
6) D-Ribose 5-phosphate + D-Xylulose 5-phosphate <=> Sedoheptulose 7-phosphate + D-Glyceraldehyde 3-phosphate. Sedoheptulose 7-phosphate + D-Glyceraldehyde 3-phosphate <=> D-Ribose 5-phosphate + D-Xylulose 5-phosphate (R01641, EC 2.2.1.1). Catalysed by transketolase: A7982_03238, A7982_03263, A7982_08416, A7982_08417.
7) Sedoheptulose 7-phosphate + D-Glyceraldehyde 3-phosphate <=> D-Erythrose 4-phosphate + D-Fructose 6-phosphate (R08575, EC 2.2.1.2). Catalysed by transaldolase: A7982_03017, A7982_08253, A7982_11689.
8) D-Erythrose 4-phosphate + D-Xylulose 5-phosphate <=> D-Fructose 6-phosphate + D-Glyceraldehyde 3-phosphate. D-Fructose 6-phosphate + D-Glyceraldehyde 3-phosphate <=> D-Erythrose 4-phosphate + D-Xylulose 5-phosphate (R01067, EC 2.2.1.1). Catalysed by transketolase: A7982_03238, A7982_03263, A7982_08416, A7982_08417.
9) D-Fructose 6-phosphate <=> alpha-D-Glucose 6-phosphate. alpha-D-Glucose 6-phosphate <=> D-Fructose 6-phosphate (R13199, EC 5.3.1.9). Catalysed by glucose-6-phosphate isomerase: A7982_00394.
10) alpha-D-Glucose 6-phosphate <=> beta-D-Glucose 6-phosphate (R02739, EC 5.3.1.9). Catalysed by glucose-6-phosphate isomerase: A7982_00394.

Reaction sequence 5
1) alpha-D-Glucose <=> alpha-D-Glucose 6-phosphate. ATP + alpha-D-Glucose <=> ADP + alpha-D-Glucose 6-phosphate (R01786, EC 2.7.1.2). Catalysed by glucokinase: A7982_01065. Alternatively: Polyphosphate + alpha-D-Glucose <=> Polyphosphate + alpha-D-Glucose 6-phosphate (R02189, EC 2.7.1.63). Catalysed by polyphosphate glucokinase: A7982_09717.
2) alpha-D-Glucose 6-phosphate <=> D-Fructose 6-phosphate. Reaction R13199 (A7982_00394), as in step 9 of reaction sequence 4.
3) D-Fructose 6-phosphate <=> D-Fructose 1,6-bisphosphate. ATP + D-Fructose 6-phosphate <=> ADP + D-Fructose 1,6-bisphosphate (R00756, EC 2.7.1.11). Catalysed by ATP-dependent phosphofructokinase / diphosphate-dependent phosphofructokinase: A7982_07119, A7982_07630, A7982_09421.
4) D-Fructose 1,6-bisphosphate <=> Glycerone phosphate + D-Glyceraldehyde 3-phosphate (R01068, EC 4.1.2.13). Catalysed by fructose-bisphosphate aldolase, class I: A7982_12214; fructose-bisphosphate aldolase / 2-amino-3,7-dideoxy-D-threo-hept-6-ulosonate synthase: A7982_01287.
5) Glycerone phosphate <=> D-Glyceraldehyde 3-phosphate. D-Glyceraldehyde 3-phosphate <=> Glycerone phosphate (R01015, EC 5.3.1.1). Catalysed by triosephosphate isomerase (TIM): A7982_04316, A7982_07487.
6) D-Glyceraldehyde 3-phosphate <=> 3-Phospho-D-glyceroyl phosphate. D-Glyceraldehyde 3-phosphate + Orthophosphate + NAD+ <=> 3-Phospho-D-glyceroyl phosphate + NADH + H+ (R01061, EC 1.2.1.12). Catalysed by glyceraldehyde 3-phosphate dehydrogenase (phosphorylating): A7982_07485.
7) 3-Phospho-D-glyceroyl phosphate <=> 3-Phospho-D-glycerate. ATP + 3-Phospho-D-glycerate <=> ADP + 3-Phospho-D-glyceroyl phosphate (R01512, EC 2.7.2.3). Catalysed by phosphoglycerate kinase: A7982_07486.
8) 3-Phospho-D-glycerate <=> 2-Phospho-D-glycerate. 2-Phospho-D-glycerate <=> 3-Phospho-D-glycerate (R01518, EC 5.4.2.11, 5.4.2.12). Catalysed by 2,3-bisphosphoglycerate-dependent phosphoglycerate mutase: A7982_02749; 2,3-bisphosphoglycerate-independent phosphoglycerate mutase: A7982_07018; 2,3-bisphosphoglycerate-dependent phosphoglycerate mutase: A7982_10982.
9) 2-Phospho-D-glycerate <=> Phosphoenolpyruvate. 2-Phospho-D-glycerate <=> Phosphoenolpyruvate + H2O (R00658, EC 4.2.1.11). Catalysed by enolase 1/2/3: A7982_10674.
10) Phosphoenolpyruvate <=> Pyruvate. ATP + Pyruvate <=> ADP + Phosphoenolpyruvate (R00200, EC 2.7.1.40). Catalysed by pyruvate kinase: A7982_13544.

Reaction sequence 6
1) 5-Phospho-alpha-D-ribose 1-diphosphate <=> 1-(5-Phospho-D-ribosyl)-ATP. 1-(5-Phospho-D-ribosyl)-ATP + Diphosphate <=> ATP + 5-Phospho-alpha-D-ribose 1-diphosphate (R01071, EC 2.4.2.17). Catalysed by ATP phosphoribosyltransferase: A7982_08510; ATP phosphoribosyltransferase regulatory subunit: A7982_10389.
2) 1-(5-Phospho-D-ribosyl)-ATP <=> Phosphoribosyl-AMP. 1-(5-Phospho-D-ribosyl)-ATP + H2O <=> Phosphoribosyl-AMP + Diphosphate (R04035, EC 3.6.1.31). Catalysed by phosphoribosyl-AMP cyclohydrolase / phosphoribosyl-ATP pyrophosphohydrolase: A7982_11221.
3) Phosphoribosyl-AMP <=> 5-(5-Phospho-D-ribosylaminoformimino)-1-(5-phosphoribosyl)-imidazole-4-carboxamide. Phosphoribosyl-AMP + H2O <=> 5-(5-Phospho-D-ribosylaminoformimino)-1-(5-phosphoribosyl)-imidazole-4-carboxamide (R04037, EC 3.5.4.19). Catalysed by phosphoribosyl-AMP cyclohydrolase / phosphoribosyl-ATP pyrophosphohydrolase: A7982_11221.
4) 5-(5-Phospho-D-ribosylaminoformimino)-1-(5-phosphoribosyl)-imidazole-4-carboxamide <=> N-(5'-Phospho-D-1'-ribulosylformimino)-5-amino-1-(5''-phospho-D-ribosyl)-4-imidazolecarboxamide (R04640, EC 5.3.1.16). Catalysed by phosphoribosylformimino-5-aminoimidazole carboxamide ribotide isomerase: A7982_00650.
5) N-(5'-Phospho-D-1'-ribulosylformimino)-5-amino-1-(5''-phospho-D-ribosyl)-4-imidazolecarboxamide <=> D-erythro-1-(Imidazol-4-yl)glycerol 3-phosphate. N-(5'-Phospho-D-1'-ribulosylformimino)-5-amino-1-(5''-phospho-D-ribosyl)-4-imidazolecarboxamide + L-Glutamine <=> D-erythro-1-(Imidazol-4-yl)glycerol 3-phosphate + 1-(5'-Phosphoribosyl)-5-amino-4-imidazolecarboxamide + L-Glutamate (R04558, EC 4.3.2.10). Catalysed by imidazole glycerol-phosphate synthase subunit HisF: A7982_12516; imidazole glycerol-phosphate synthase subunit HisH: A7982_00678.
6) D-erythro-1-(Imidazol-4-yl)glycerol 3-phosphate <=> 3-(Imidazol-4-yl)-2-oxopropyl phosphate. D-erythro-1-(Imidazol-4-yl)glycerol 3-phosphate <=> 3-(Imidazol-4-yl)-2-oxopropyl phosphate + H2O (R03457, EC 4.2.1.19). Catalysed by imidazoleglycerol-phosphate dehydratase: A7982_00679.
7) 3-(Imidazol-4-yl)-2-oxopropyl phosphate <=> L-Histidinol phosphate. L-Histidinol phosphate + 2-Oxoglutarate <=> 3-(Imidazol-4-yl)-2-oxopropyl phosphate + L-Glutamate (R03243, EC 2.6.1.9). Catalysed by histidinol-phosphate aminotransferase: A7982_04835.
8) L-Histidinol phosphate <=> L-Histidinol. L-Histidinol phosphate + H2O <=> L-Histidinol + Orthophosphate (R03013, EC 3.1.3.15). Catalysed by histidinol-phosphatase: A7982_07537.
9) L-Histidinol <=> L-Histidinal. L-Histidinol + NAD+ <=> L-Histidinal + NADH + H+ (R03012, EC 1.1.1.23). Catalysed by histidinol dehydrogenase: A7982_05663.
10) L-Histidinal <=> L-Histidine. L-Histidinal + H2O + NAD+ <=> L-Histidine + NADH + H+ (R01163, EC 1.1.1.23). Catalysed by histidinol dehydrogenase: A7982_05663.

Reaction sequence 7
1) L-Aspartate <=> 4-Phospho-L-aspartate. ATP + L-Aspartate <=> ADP + 4-Phospho-L-aspartate (R00480, EC 2.7.2.4). Catalysed by aspartate kinase: A7982_05940, A7982_10892, A7982_11740.
2) 4-Phospho-L-aspartate <=> L-Aspartate 4-semialdehyde. L-Aspartate 4-semialdehyde + Orthophosphate + NADP+ <=> 4-Phospho-L-aspartate + NADPH + H+ (R02291, EC 1.2.1.11). Catalysed by aspartate-semialdehyde dehydrogenase: A7982_03170.
3) L-Aspartate 4-semialdehyde <=> (2S,4S)-4-Hydroxy-2,3,4,5-tetrahydrodipicolinate. L-Aspartate 4-semialdehyde + Pyruvate <=> (2S,4S)-4-Hydroxy-2,3,4,5-tetrahydrodipicolinate + H2O (R10147, EC 4.3.3.7). Catalysed by 4-hydroxy-tetrahydrodipicolinate synthase: A7982_10006.

Name of this pathway: Metabolic pathways - Minicystis rosea
KEGG pathway mrm01100
Class: Pathway map
